AGORA 1.03 Granulicatella elegans ATCC 700633: Pentose phosphate pathway
Organism: Granulicatella elegans ATCC 700633
19 reactions and 19 genes.

1. beta-D-Glucose-6-phosphateNADP+ 1-oxoreductase (G6PBDH), EC 1.1.1.363, 1.1.1.49
   beta-D-glucose 6-phosphate + NADP+ <=> 6-phospho-D-glucono-1,5-lactone + H+ + NADPH  (cytosol)
   Genes: 626369.3.peg.91

2. Glucose 6-Phosphate Dehydrogenase (G6PDH2r), EC 1.1.1.363, 1.1.1.49
   D-Glucose 6-phosphate + NADP+ <=> 6-phospho-D-glucono-1,5-lactone + H+ + NADPH  (cytosol)
   Genes: 626369.3.peg.91

3. 6-Phosphogluconolactonase (PGL), EC 3.1.1.31
   6-phospho-D-glucono-1,5-lactone + H2O => 6-Phospho-D-gluconate + H+  (cytosol)
   Genes: 626369.3.peg.1505

4. Phosphogluconate Dehydrogenase (GND), EC 1.1.1.351, 1.1.1.44
   6-Phospho-D-gluconate + NADP+ => CO2 + NADPH + D-ribulose 5-phosphate(2-)  (cytosol)
   Genes: 626369.3.peg.701

5. Ribulose 5-Phosphate 3-Epimerase (RPE), EC 5.1.3.1
   D-ribulose 5-phosphate(2-) <=> D-xylulose 5-phosphate(2-)  (cytosol)
   Genes: g.2649.peg.845 or g.2649.peg.49

6. Transketolase (TKT1), EC 2.2.1.1
   alpha-D-Ribose 5-phosphate + D-xylulose 5-phosphate(2-) <=> Glyceraldehyde 3-phosphate + Sedoheptulose 7-phosphate  (cytosol)
   Genes: 626369.3.peg.1153 or 626369.3.peg.694

7. 2-Deoxy-D-ribose-5-phosphate acetaldehyde-lyase (DRPAr)
   2-deoxy-D-ribose 5-phosphate(2-) <=> acetaldehyde + Glyceraldehyde 3-phosphate  (cytosol)
   Genes: g.2649.peg.894

8. Transaldolase (TALA), EC 2.2.1.2
   Glyceraldehyde 3-phosphate + Sedoheptulose 7-phosphate <=> D-Erythrose 4-phosphate + D-Fructose 6-phosphate  (cytosol)
   Genes: 626369.3.peg.1081

9. Sedoheptulose 1,7-bisphosphate D-glyceraldehyde-3-phosphate-lyase (FBA3), EC 4.1.2, 4.1.2.13
   Sedoheptulose 1,7-bisphosphate <=> Dihydroxyacetone phosphate + D-Erythrose 4-phosphate  (cytosol)
   Genes: g.2649.peg.1382 or g.2649.peg.476

10. Transketolase (TKT2), EC 2.2.1.1
   D-Erythrose 4-phosphate + D-xylulose 5-phosphate(2-) <=> D-Fructose 6-phosphate + Glyceraldehyde 3-phosphate  (cytosol)
   Genes: 626369.3.peg.1153 or 626369.3.peg.694

11. ATPSedoheptulose 7-phosphate 1-phosphotransferase (PFK_3), EC 2.7.1, 2.7.1.11
   ATP + Sedoheptulose 7-phosphate => ADP + H+ + Sedoheptulose 1,7-bisphosphate  (cytosol)
   Genes: g.2649.peg.1238

12. D-Xylulose 5-phosphate D-glyceraldehyde-3-phosphate-lyase (XU5PG3PL)
   phosphate + D-xylulose 5-phosphate(2-) => Acetyl phosphate + Glyceraldehyde 3-phosphate + H2O  (cytosol)
   Genes: g.2649.peg.1154

13. Ribose-5-Phosphate Isomerase (RPI), EC 5.3.1.6
   alpha-D-Ribose 5-phosphate <=> D-ribulose 5-phosphate(2-)  (cytosol)
   Genes: 626369.3.peg.932

14. phosphogluconate dehydrogenase, NAD-dependent (GND2)
   6-Phospho-D-gluconate + NAD+ => CO2 + NADH + D-ribulose 5-phosphate(2-)  (cytosol)
   Genes: g.2649.peg.1218

15. Phosphopentomutase (PPM), EC 5.4.2, 5.4.2.2, 5.4.2.7
   alpha-D-Ribose 1-phosphate <=> alpha-D-Ribose 5-phosphate  (cytosol)
   Genes: g.2649.peg.1419

16. Phosphoribosylpyrophosphate Synthetase (PRPPS), EC 2.7.6.1
   ATP + alpha-D-Ribose 5-phosphate <=> AMP + H+ + 5-Phospho-alpha-D-ribose 1-diphosphate  (cytosol)
   Genes: g.2649.peg.365

17. D-Ribulokinase (RBK_D)
   ATP + D-ribulose => ADP + H+ + D-ribulose 5-phosphate(2-)  (cytosol)
   Genes: g.2649.peg.1483

18. Xylitol Dehydrogenase (D-Xyulose-Forming) (XYLTD_Dr)
   NAD+ + xylitol <=> H+ + NADH + D-xylulose  (cytosol)
   Genes: g.2649.peg.5

19. 2-Deoxy-D-Ribose 1-Phosphate 1, 5-Phosphomutase Ec:5.4.2.7 (r0570)
   2-Deoxy-D-ribose 1-phosphate <=> 2-deoxy-D-ribose 5-phosphate(2-)  (cytosol)
   Genes: g.2649.peg.1419